Glycerolipid metabolism - Klebsiella michiganensis HKOPL1
KEGG pathway koy00561
Organism: Klebsiella michiganensis HKOPL1 (Prokaryotes > Bacteria > Enterobacteria > Klebsiella)
Genes are placed on KEGG's reference pathway by orthology. The organism may not use every step.
Class: Metabolism > Lipid metabolism

[Reactions]
  sn-Glycerol 3-phosphate => 1-Acyl-sn-glycerol 3-phosphate. sn-Glycerol 3-phosphate + Acyl-CoA <=> 1-Acyl-sn-glycerol 3-phosphate + CoA (R00851, EC 2.3.1.15). Catalysed by glycerol-3-phosphate O-acyltransferase: J415_01495.
  1-Acyl-sn-glycerol 3-phosphate => Phosphatidate. Phosphatidate + CoA <=> 1-Acyl-sn-glycerol 3-phosphate + Acyl-CoA (R02241, EC 2.3.1.51). Catalysed by 1-acyl-sn-glycerol-3-phosphate acyltransferase: J415_06850.
  Glycerol => sn-Glycerol 3-phosphate. ATP + Glycerol <=> ADP + sn-Glycerol 3-phosphate (R00847, EC 2.7.1.30). Catalysed by glycerol kinase: glpK (J415_03685), J415_23670.
  Acyl phosphate + sn-Glycerol 3-phosphate => 1-Acyl-sn-glycerol 3-phosphate. Acyl phosphate + sn-Glycerol 3-phosphate <=> 1-Acyl-sn-glycerol 3-phosphate + Orthophosphate (R12241, EC 2.3.1.275). Catalysed by acyl phosphate:glycerol-3-phosphate acyltransferase: J415_06690.
  1,2-Diacyl-sn-glycerol => Phosphatidate. ATP + 1,2-Diacyl-sn-glycerol <=> ADP + Phosphatidate (R02240, EC 2.7.1.107). Catalysed by diacylglycerol kinase (ATP): J415_01490.
  Digalactosyl-diacylglycerol => 1,2-Diacyl-3-beta-D-galactosyl-sn-glycerol. Digalactosyl-diacylglycerol + H2O <=> 1,2-Diacyl-3-beta-D-galactosyl-sn-glycerol + D-Galactose (R04470, EC 3.2.1.22). Catalysed by alpha-galactosidase: J415_21125; alpha-galactosidase: J415_02695.
  Glycerol <=> Glycerone. Glycerol + NAD+ <=> Glycerone + NADH + H+ (R01034, EC 1.1.1.6). Catalysed by glycerol dehydrogenase: gldA (J415_02405), J415_06600, gldA (J415_09995).
  Glycerone => Glycerone phosphate. ATP + Glycerone <=> ADP + Glycerone phosphate (R01011, EC 2.7.1.29). Catalysed by glycerone kinase: J415_06575.
  Glycerone => Glycerone phosphate. Phosphoenolpyruvate + Glycerone <=> Pyruvate + Glycerone phosphate (R01012, EC 2.7.1.121). Catalysed by phosphoenolpyruvate---glycerone phosphotransferase subunit DhaK: J415_06590; phosphoenolpyruvate---glycerone phosphotransferase subunit DhaL: J415_06585; phosphoenolpyruvate---glycerone phosphotransferase subunit DhaM: J415_06580.
  D-Glycerate => 2-Phospho-D-glycerate. D-Glycerate + ATP <=> 2-Phospho-D-glycerate + ADP (R08572, EC 2.7.1.165). Catalysed by glycerate 2-kinase: J415_06305, J415_07660, J415_08525.
  Glycerol <=> D-Glyceraldehyde. Glycerol + NADP+ <=> D-Glyceraldehyde + NADPH + H+ (R01041, EC 1.1.1.2). Catalysed by alcohol dehydrogenase (NADP+): J415_03560.
  Acyl-[acyl-carrier protein] => Acyl phosphate. Acyl-[acyl-carrier protein] + Orthophosphate <=> Acyl phosphate + Acyl-carrier protein (R12240, EC 2.3.1.274). Catalysed by phosphate acyltransferase: J415_20260.
